One subsystem of EMBL GEMs Bifidobacterium adolescentis ATCC 15703, a genome-scale metabolic model of Bifidobacterium adolescentis ATCC 15703: 3 reactions and 6 genes.
The model file names no subsystems; reactions are grouped by the subsystem or pathway that their identifiers have in BiGG, VMH, KEGG or MetaCyc, so a group may be only a fragment of its pathway.

1. Beta-glucosidase, EC 3.2.1.74
   H2O + Cellobiose → 2 D-Glucose  (cytosol)
   Genes: BAD_RS06310 or WP_011743522.1

2. Beta-glucoside kinase
   ATP + H2O + Cellobiose → ADP + D-Glucose 6-phosphate + D-Glucose + H+  (cytosol)
   Genes: BAD_RS02310

3. Alpha glucosidase, EC 3.2.1.20
   H2O + Maltose → 2 D-Glucose  (cytosol)
   Genes: BAD_RS05185 or BAD_RS07575 or BAD_RS08270

Genes: BAD_RS06310, WP_011743522.1, BAD_RS02310, BAD_RS05185, BAD_RS07575, BAD_RS08270

Subsystem: Starch and sucrose metabolism